AGORA2 Escherichia coli MS 116 1: Glutathione metabolism
Organism: Escherichia coli MS 116 1
8 reactions and 22 genes.

reaction | equation | compartment | EC | gene rule | PMID
AMPTASECG: Alanyl Aminopeptidase (Cys-Gly) | L-cysteinylglycine + Water → L-cysteine + Glycine | cytosol | 3.4.11.1, 3.4.11.2, 3.4.11.23, 3.4.13.-, 3.4.13.18 | (HMPREF9541_RS08790 or WP_001018194.1) or HMPREF9541_RS07150 or HMPREF9541_RS13885 or HMPREF9541_RS09205 or HMPREF9541_RS18365 or HMPREF9541_RS19265 or (HMPREF9541_RS00875 or WP_000133592.1) or (HMPREF9541_RS12185 or HMPREF9541_RS19265) | -
GLUCYS: Gamma-Glutamylcysteine Synthetase | ATP + L-cysteine + L-glutamate → ADP + gamma-L-Glutamyl-L-cysteine + proton + hydrogenphosphate | cytosol | 6.3.2.2 | HMPREF9541_RS11460 or WP_001130654.1 or WP_000611804.1 | -
GTHS: Glutathione Synthetase | ATP + gamma-L-Glutamyl-L-cysteine + Glycine → ADP + Reduced glutathione + proton + hydrogenphosphate | cytosol | 6.3.2.3 | HMPREF9541_RS16925 or WP_000593273.1 | -
GOR: Glutathione: 15-HPETE oxidoreductase | 15(S)-HPETE(1-) + 2 Reduced glutathione ⇌ Oxidized glutathione + Water + (15S)-15-Hydroxy-5,8,11-cis-13-trans-eicosatetraenoate | cytosol | - | WP_001154168.1 or HMPREF9541_RS02765 | -
GTHRD: glutathione disulfide reductase | 2 Reduced glutathione + Nicotinamide adenine dinucleotide phosphate ⇌ Oxidized glutathione + proton + Nicotinamide adenine dinucleotide phosphate - reduced | cytosol | 1.8.1.7 | WP_000160808.1 or HMPREF9541_RS04330 | -
GTHP: Glutathione Peroxidase | 2 Reduced glutathione + Hydrogen peroxide → Oxidized glutathione + 2 Water | cytosol | 1.11.1.9 | (WP_001154168.1 or HMPREF9541_RS02765) or (HMPREF9541_RS02765 or WP_001154168.1) | -
OPAHir: 5-Oxoproline Amidohydrolase (ATP-Hydrolysing) (Ir) | 5-oxoprolinate + ATP + 2 Water → ADP + L-glutamate + proton + hydrogenphosphate | cytosol | 3.5.2.9 | WP_000105566.1 or HMPREF9541_RS16970 | -
TPTHOR: trypanothione:hydroperoxide oxidoreductase | N1,N8-Bis(glutathionyl)spermidine + Hydroperoxide ⇌ Water + ROH + Trypanothione disulfide | cytosol | - | WP_001068682.1 | -

Genes: HMPREF9541_RS08790, WP_001018194.1, HMPREF9541_RS07150, HMPREF9541_RS13885, HMPREF9541_RS09205, HMPREF9541_RS18365, HMPREF9541_RS19265, HMPREF9541_RS00875, WP_000133592.1, HMPREF9541_RS12185, HMPREF9541_RS11460, WP_001130654.1, WP_000611804.1, WP_001154168.1, HMPREF9541_RS02765, WP_000160808.1, HMPREF9541_RS04330, HMPREF9541_RS16925, WP_000593273.1, WP_000105566.1, HMPREF9541_RS16970, WP_001068682.1